Anaplerotic Reactions in an organism or community that the file does not name
Subsystem of lane121s003951_bin.1.p (franciscozorrilla/soil_auxo), a genome-scale metabolic model of an organism or community that the file does not name. It holds 6 reactions and 6 genes.
The model file names no subsystems; reactions are grouped by the subsystem or pathway that their identifiers have in BiGG, VMH, KEGG or MetaCyc, so a group may be only a fragment of its pathway.

- Isocitrate -> Glyoxylate + Succinate in the cytosol. Isocitrate lyase (EC 4.1.3.1), encoded by NODE_8_length_162259_cov_158_311724_60.
- Acetyl-CoA + Glyoxylate + H2O -> CoA + H+ + L-Malate in the cytosol. Malate synthase (EC 2.3.3.9), encoded by NODE_8_length_162259_cov_158_311724_59.
- H2O + Diphosphate -> H+ + 2 Phosphate in the cytosol. Inorganic diphosphatase (EC 3.6.1.1), encoded by NODE_15_length_125348_cov_158_667792_101 or NODE_6_length_196624_cov_139_665368_83.
- H2O + Inorganic triphosphate -> H+ + Phosphate + Diphosphate in the cytosol. Inorganic triphosphatase (EC 3.6.1.25), encoded by NODE_15_length_125348_cov_158_667792_101.
- CO2 + H2O + Phosphoenolpyruvate -> H+ + Oxaloacetate + Phosphate in the cytosol. Phosphoenolpyruvate carboxylase (EC 4.1.1.31), encoded by NODE_6_length_196624_cov_139_665368_81.
- ATP + Oxaloacetate -> ADP + CO2 + Phosphoenolpyruvate in the cytosol. Phosphoenolpyruvate carboxykinase (EC 4.1.1.49), encoded by NODE_23_length_82776_cov_146_540877_74.